Path2Models BMID000000142288: Ascorbate and aldarate metabolism
Organism: Riemerella anatipestifer RA-CH-1
2 reactions and 2 genes.
The model assigns no subsystems; reactions are grouped by the KEGG pathway of their KEGG reaction, so a group may be only a fragment of its pathway. Arrows are two-way because the pipeline did not curate directions.

- H2O + UDP-D-glucose(2-) + 2 NAD(+) <-> 3 H(+) + 2 NADH(2-) + UDP-alpha-D-glucuronate(3-) in the intracellular. UDP-glucose:NAD+ 6-oxidoreductase (EC 1.1.1.22), encoded by B739_0382.
- H(+) + NADH(2-) + L-galactono-1,4-lactone <-> L-galactopyranose + NAD(+) in the intracellular. L-galactose:NAD+ 1-oxidoreductase (EC 1.1.1.122, 1.1.1.316), encoded by B739_0451.

Genes: B739_0382, B739_0451